# Cardiolipin Biosynthesis CL(i-14:0/a-13:0/i-12:0/i-20:0) (SMP0060952, PW061902)

Organism: Homo sapiens
Category: Disease

## Summary
Cardiolipin (CL) is an important component of the inner mitochondrial membrane where it constitutes about 20% of the total lipid composition. It is essential for the optimal function of numerous enzymes that are involved in mitochondrial energy metabolism. (Wikipedia) Cardiolipin biosynthesis occurs mainly in the mitochondria, but there also exists an alternative synthesis route for CDP-diacylglycerol that takes place in the endoplasmic reticulum. This second route may supplement this pathway. All membrane-localized enzymes are coloured dark green in the image. First, dihydroxyacetone phosphate (or glycerone phosphate) from glycolysis is used by the cytosolic enzyme glycerol-3-phosphate dehydrogenase [NAD(+)] to synthesize sn-glycerol 3-phosphate. Second, the mitochondrial outer membrane enzyme glycerol-3-phosphate acyltransferase esterifies an acyl-group to the sn-1 position of sn-glycerol 3-phosphate to form 1-acyl-sn-glycerol 3-phosphate (lysophosphatidic acid or LPA). Third, the enzyme 1-acyl-sn-glycerol-3-phosphate acyltransferase converts LPA into phosphatidic acid (PA or 1,2-diacyl-sn-glycerol 3-phosphate) by esterifying an acyl-group to the sn-2 position of the glycerol backbone. PA is then transferred to the inner mitochondrial membrane to continue cardiolipin synthesis. Fourth, magnesium-dependent phosphatidate cytidylyltransferase catalyzes the conversion of PA into CDP-diacylglycerol. Fifth, CDP-diacylglycerol--glycerol-3-phosphate 3-phosphatidyltransferase synthesizes phosphatidylglycerophosphate (PGP). Sixth, phosphatidylglycerophosphatase and protein-tyrosine phosphatase dephosphorylates PGP to form phosphatidylglycerol (PG). Last, cardiolipin synthase catalyzes the synthesis of cardiolipin by transferring a phosphatidyl group from a second CDP-diacylglycerol to PG. It requires a divalent metal cation cofactor. Newly synthesized cardiolipins undergo remodeling, a process carried out by the enzyme tafazzin. A mutated tafazzin gene disrupts this post-synthetic remodeling and causes Barth syndrome (BTHS), an X-linked human disease (PMID: 16973164). BTHS patients seem to lack acyl specificity and consequently, many potential cardiolipin species can exist (PMID: 16226238).

## Reactions and transport
1. NADH + Dihydroxyacetone phosphate + Hydrogen Ion => NAD + Glycerol 3-phosphate; catalyst: Glycerol-3-phosphate dehydrogenase [NAD(+)], cytoplasmic (GPD1)
2. Isotetradecanoyl-CoA + Glycerol 3-phosphate => Coenzyme A + LPA(i-14:0/0:0); catalyst: Glycerol-3-phosphate acyltransferase 1, mitochondrial (GPAM)
3. LPA(i-14:0/0:0) + Anteisotridecanoyl-CoA => Coenzyme A + PA(i-14:0/a-13:0); catalyst: 1-acyl-sn-glycerol-3-phosphate acyltransferase epsilon (AGPAT5)
4. Cytidine triphosphate + PA(i-14:0/a-13:0) => CDP-DG(i-14:0/a-13:0) + Pyrophosphate; catalyst: Phosphatidate cytidylyltransferase 2 (CDS2); EC 2.7.7.41
5. CDP-DG(i-14:0/a-13:0) + Glycerol 3-phosphate => Cytidine monophosphate + PGP(i-14:0/a-13:0); catalyst: CDP-diacylglycerol--glycerol-3-phosphate 3-phosphatidyltransferase, mitochondrial (PGS1); EC 2.7.8.5
6. Water + PGP(i-14:0/a-13:0) => PG(i-14:0/a-13:0) + Phosphate; catalyst: Phosphatidylglycerophosphatase and protein-tyrosine phosphatase 1 (PTPMT1)
7. CDP-DG(i-12:0/i-20:0) + PG(i-14:0/a-13:0) => Cytidine monophosphate + CL(i-14:0/a-13:0/i-12:0/i-20:0); catalyst: Cardiolipin synthase (CRLS1)

## Linked pathways
Glycolysis via Dihydroxyacetone phosphate

## Proteins
Phosphatidate cytidylyltransferase 2 (CDS2, O95674); Cardiolipin synthase (CRLS1, Q9UJA2); CDP-diacylglycerol--glycerol-3-phosphate 3-phosphatidyltransferase, mitochondrial (PGS1, Q32NB8); Glycerol-3-phosphate acyltransferase 1, mitochondrial (GPAM, Q9HCL2); Glycerol-3-phosphate dehydrogenase [NAD(+)], cytoplasmic (GPD1, P21695); Phosphatidylglycerophosphatase and protein-tyrosine phosphatase 1 (PTPMT1, Q8WUK0); 1-acyl-sn-glycerol-3-phosphate acyltransferase epsilon (AGPAT5, Q9NUQ2)

## Metabolites
Anteisotridecanoyl-CoA; CDP-DG(i-12:0/i-20:0); CDP-DG(i-14:0/a-13:0); CL(i-14:0/a-13:0/i-12:0/i-20:0); Coenzyme A; Cytidine monophosphate; Cytidine triphosphate; Dihydroxyacetone phosphate; Glycerol 3-phosphate; Hydrogen Ion; Isotetradecanoyl-CoA; LPA(i-14:0/0:0); NAD; NADH; PA(i-14:0/a-13:0); PG(i-14:0/a-13:0); PGP(i-14:0/a-13:0); Phosphate; Pyrophosphate; Water

## References
PMID 16678169, PMID 21173190, PMID 22409430, PMID 18238778, PMID 16460752, PMID 24549054, PMID 7772607, PMID 14702039, PMID 17974005